28091.9 (emmamglass/PATHGENN): Ubiquinone and other terpenoid-quinone biosynthesis
Organism: Neisseria weaveri
23 reactions and 22 genes.
The model file names no subsystems; reactions are grouped by the subsystem or pathway that their identifiers have in BiGG, VMH, KEGG or MetaCyc, so a group may be only a fragment of its pathway.
Identifiers like nwe:SAMEA3174300_0108 are KEGG genes, often of other species, which seem to stand in for this genome's matching genes.

1. 4-hydroxy-3-polyprenylbenzoate carboxy-lyase, EC 4.1.1.-
   2-Polyprenylphenol + CO2 ⇌ 4-Hydroxy-3-polyprenylbenzoate + H+  (cytosol)
   Genes: nwe:SAMEA3174300_0108 or nwe:SAMEA3174300_0654

2. Polyisopentenylpyrolinate:4-hydroxybenzoate nonaprenyltransferase, EC 2.5.1.-, 2.5.1.39
   Polyprenyl diphosphate + 4-Hydroxybenzoate ⇌ PPi + H+ + 4-Hydroxy-3-polyprenylbenzoate  (cytosol)
   Genes: nwe:SAMEA3174300_0150

3. R07501, EC 2.1.1.-, 2.1.1.295
   2-Methyl-6-phytylquinol + S-Adenosyl-L-methionine → 2,3-Dimethyl-5-phytylquinol + S-Adenosyl-homocysteine + H+  (cytosol)
   Genes: ths:TES1_1284

4. R05614, EC 2.1.1.64
   2-Octaprenyl-3-methyl-5-hydroxy-6-methoxy-1,4-benzoquinone + S-Adenosyl-L-methionine ⇌ Ubiquinone-8 + S-Adenosyl-homocysteine + 3 H+  (cytosol)
   Genes: dol:Dole_3189 or nwe:SAMEA3174300_1872

5. S-Adenosyl-L-Methionine:3-(All-Trans-Octaprenyl)Benzene-1,2-Diol 2-O-Methyltransferase, EC 2.1.1.222
   S-Adenosyl-L-methionine + 2-Octaprenyl-6-hydroxyphenol ⇌ 2-Octaprenyl-6-methoxyphenol + S-Adenosyl-homocysteine + H+  (cytosol)
   Genes: dol:Dole_3189 or nwe:SAMEA3174300_1872

6. S-Adenosyl-L-Methionine:3-Polyprenylcatechol 1-O-Methyltransferase;, EC 2.1.1.-, 2.1.1.222
   S-Adenosyl-L-methionine + 3-Polyprenylcatechol ⇌ S-Adenosyl-homocysteine + H+ + 2-Polyprenyl-6-methoxyphenol  (cytosol)
   Genes: dol:Dole_3189 or nwe:SAMEA3174300_1872

7. R08781, EC 2.1.1.114, 2.1.1.64
   2-Polyprenyl-3-methyl-5-hydroxy-6-methoxy-1,4-benzoquinone + S-Adenosyl-L-methionine ⇌ S-Adenosyl-homocysteine + Q  (cytosol)
   Genes: dol:Dole_3189 or nwe:SAMEA3174300_1872

8. R08774, EC 2.1.1.201
   S-Adenosyl-L-methionine + 2-Polyprenyl-6-methoxy-1,4-benzoquinone ⇌ 2-Polyprenyl-3-methyl-6-methoxy-1,4-benzoquinone + S-Adenosyl-homocysteine + H+  (cytosol)
   Genes: nwe:SAMEA3174300_0388

9. S-Adenosyl-L-Methione:Demethylmenaquinone Methyltransferase, EC 2.1.1.163
   S-Adenosyl-L-methionine + 2dmmq7 ⇌ S-Adenosyl-homocysteine + H+ + mql7  (cytosol)
   Genes: nwe:SAMEA3174300_0388

10. S-adenosyl-L-methione:demethylmenaquinol methyltransferase, EC 2.1.1.163
   Demethylmenaquinol + S-Adenosyl-L-methionine ⇌ S-Adenosyl-homocysteine + H+ + Menaquinol  (cytosol)
   Genes: nwe:SAMEA3174300_0388

11. Nadh:Menaquinone Oxidoreductase, EC 1.6.5.2
   mql7 + NADH + H+ ⇌ Menaquinol + NAD  (cytosol)
   Genes: nwe:SAMEA3174300_1526 or dat:HRM2_16600 or esj:SJ05684_b55300

12. R08773, EC 1.14.13.-
   2-Polyprenyl-6-methoxyphenol + O2 ⇌ 2-Polyprenyl-6-methoxy-1,4-benzoquinone + H2O  (cytosol)
   Genes: nwe:SAMEA3174300_0618

13. Menf, EC 5.4.4.2, 5.4.99.6
   Chorismate ⇌ Isochorismate  (cytosol)
   Genes: obt:OPIT5_19020

14. Tyrosine Transaminase, EC 2.6.1.1, 2.6.1.5, 2.6.1.57
   2-Oxoglutarate + L-Tyrosine ⇌ p-hydroxyphenylpyruvate + L-Glutamate  (cytosol)
   Genes: nwe:SAMEA3174300_0143 or nwe:SAMEA3174300_0437 or nwe:SAMEA3174300_0035 or pmut:DPM13_18890

15. 4-Hydroxyphenylpyruvate-Dioxygenase-Rxn.E, EC 1.13.11.27
   O2 + p-hydroxyphenylpyruvate → Homogentisate + CO2  (cytosol)
   Genes: nwe:SAMEA3174300_0909

16. rxn03394, EC 1.14.13.-
   2-Octaprenylphenol + NADPH + O2 + H+ → 2-Octaprenyl-6-hydroxyphenol + H2O + NADP  (cytosol)
   Genes: nwe:SAMEA3174300_0616 or nwe:SAMEA3174300_1523

17. 2-polyprenylphenol,NADPH:oxygen oxidoreductase (6-hydroxylating)
   NADPH + O2 + H+ + 2-Polyprenylphenol ⇌ 3-Polyprenylcatechol + H2O + NADP  (cytosol)
   Genes: nwe:SAMEA3174300_0616 or nwe:SAMEA3174300_1523

18. 1,4-dihydroxy-2-naphthoyl-CoA hydrolase, EC 3.1.2.28
   1,4-Dihydroxy-2-naphthoyl-CoA + H2O → 1-4-Dihydroxy-2-naphthoate + CoA + H+  (cytosol)
   Genes: syc:syc2347_c

19. rxn04673, EC 2.5.1.-
   Phytyl diphosphate + 1-4-Dihydroxy-2-naphthoate → Demethylphylloquinone + CO2 + PPi + 2 H+  (cytosol)
   Genes: nwe:SAMEA3174300_2030

20. rxn04674, EC 2.1.1.163
   S-Adenosyl-L-methionine + Demethylphylloquinone → Vitamin K1 + S-Adenosyl-homocysteine + H+  (cytosol)
   Genes: nwe:SAMEA3174300_0388

21. chorismate pyruvate-lyase (4-hydroxybenzoate-forming), EC 4.1.3.40
   Chorismate → Pyruvate + 4-Hydroxybenzoate  (cytosol)
   Genes: nwe:SAMEA3174300_0149

22. All-Trans-Octaprenyl-Diphosphate:4-Hydroxybenzoate 3-Octaprenyltransferase, EC 2.5.1.-, 2.5.1.39
   4-Hydroxybenzoate + Farnesylfarnesylgeraniol → 3-Octaprenyl-4-hydroxybenzoate + PPi + H+  (cytosol)
   Genes: nwe:SAMEA3174300_0150

23. rxn03397_c, EC 2.1.1.201
   2-Octaprenyl-6-methoxy-1,4-benzoquinone + S-Adenosyl-L-methionine → 2-Octaprenyl-3-methyl-6-methoxy-1,4-benzoquinone + S-Adenosyl-homocysteine + H+  (cytosol)
   Genes: nwe:SAMEA3174300_0388